One subsystem of Lactobacillus salivarius strain JCM 1044 (Tjmoutinho/Lactobacillus), a genome-scale metabolic model of Ligilactobacillus salivarius: 8 reactions and 7 genes.
The model file names no subsystems; reactions are grouped by the subsystem or pathway that their identifiers have in BiGG, VMH, KEGG or MetaCyc, so a group may be only a fragment of its pathway.

1. Nicotinamide amidohydrolase, EC 3.5.1.19, 3.5.1.4
   H2O + Nicotinamide -> NH3 + Niacin  (cytosol)
   Genes: 1624__SBML_DOT5SBML_DOT__peg_._820

2. Nicotinate D-ribonucleotide:diphosphate phosphoribosyltransferase, EC 2.4.2.11
   PPi + Nicotinate ribonucleotide <-> PRPP + Niacin  (cytosol)
   Genes: 1624__SBML_DOT5SBML_DOT__peg_._592

3. Nicotinate-nucleotide:pyrophosphate phosphoribosyltransferase (carboxylating), EC 2.4.2.19
   H+ + PRPP + Quinolinate -> CO2 + PPi + Nicotinate ribonucleotide  (cytosol)
   Genes: 1624__SBML_DOT5SBML_DOT__peg_._640

4. ATP:nicotinamide-nucleotide adenylyltransferase, EC 2.7.7.1, 2.7.7.18
   ATP + Nicotinate ribonucleotide <-> PPi + Deamido-NAD  (cytosol)
   Genes: 1624__SBML_DOT5SBML_DOT__peg_._1616 or 1624__SBML_DOT5SBML_DOT__peg_._1616

5. deamido-NAD+:ammonia ligase (AMP-forming), EC 6.3.1.5, 6.3.5.1
   ATP + NH3 + Deamido-NAD -> NAD + PPi + AMP + 2 H+  (cytosol)
   Genes: 1624__SBML_DOT5SBML_DOT__peg_._591

6. ATP:N-ribosylnicotinamide 5'-phosphotransferase, EC 2.7.1.22
   ATP + N-Ribosylnicotinamide <-> ADP + H+ + Nicotinamide ribonucleotide  (cytosol)
   Genes: 1624__SBML_DOT5SBML_DOT__peg_._1687

7. ATP:nicotinamide-nucleotide adenylyltransferase, EC 2.7.7.1, 2.7.7.18
   ATP + Nicotinamide ribonucleotide <-> NAD + PPi  (cytosol)
   Genes: 1624__SBML_DOT5SBML_DOT__peg_._1616

8. ATP:NAD+ 2'-phosphotransferase, EC 2.7.1.23
   ATP + NAD <-> NADP + ADP + H+  (cytosol)
   Genes: 1624__SBML_DOT5SBML_DOT__peg_._635

Subsystem: Nicotinate and nicotinamide metabolism